Butirosin and neomycin biosynthesis in Chryseobacterium gallinarum
Subsystem of 1324352.13 (emmamglass/ProbioticsAndWomensHealth), a genome-scale metabolic model of Chryseobacterium gallinarum. It holds 3 reactions and 5 genes.
The model file names no subsystems; reactions are grouped by the subsystem or pathway that their identifiers have in BiGG, VMH, KEGG or MetaCyc, so a group may be only a fragment of its pathway.
Gene identifiers with a prefix, such as lac:LBA1833, appear to be sequence matches in KEGG and can belong to other species.

- 2-Deoxystreptamine + UDP-N-acetylglucosamine ⇌ 2'-N-Acetylparomamine + UDP in the cytosol. Udp-N-Acetyl-D-Glucosamine:2-Deoxystreptamine N-Acetyl-D-Glucosaminyltransferase (EC 2.4.1.-, 2.4.1.283), encoded by ag:BAE07063.
- FMNH2 + NAD ⇌ FMN + NADH + H+ in the cytosol. FMNH2:NAD+ oxidoreductase (EC 1.5.1.-, 1.5.1.29, 1.5.1.39), encoded by lac:LBA1833 or law:LACWKB8_0276 or lje:BUE77_07800.
- NADPH + FMN + H+ ⇌ NADP + FMNH2 in the cytosol. FMN reductase (EC 1.5.1.-, 1.5.1.29, 1.5.1.38), encoded by sci:B446_31610.

Genes: lac:LBA1833, law:LACWKB8_0276, lje:BUE77_07800, ag:BAE07063, sci:B446_31610